One subsystem of AGORA2 Bacillus nov ERR2221302, a genome-scale metabolic model of Bacillus nov ERR2221302, version 2.01: 10 reactions and 13 genes.

1. glutamate-1-semialdehyde aminotransferase, EC 5.4.3.8
   L-Glutamate 1-semialdehyde <-> 5-Amino-4-oxopentanoate  (cytosol)
   Genes: ERR2221302.contigs.RAST.CDS.2201 or ERR2221302.contigs.RAST.CDS.3710

2. Porphobilinogen Synthase, EC 4.2.1.24
   2 5-Amino-4-oxopentanoate -> 2 Water + proton + Porphobilinogen  (cytosol)
   Genes: ERR2221302.contigs.RAST.CDS.3711

3. Hydroxymethylbilane Synthase, EC 2.5.1.61, 4.3.1.8
   Water + 4 Porphobilinogen -> Hydroxymethylbilane + 4 Ammonium  (cytosol)
   Genes: ERR2221302.contigs.RAST.CDS.3713

4. Uroporphyrinogen-Iii Synthase, EC 4.2.1.75
   Hydroxymethylbilane -> Water + Uroporphyrinogen III  (cytosol)
   Genes: ERR2221302.contigs.RAST.CDS.3712 or ERR2221302.contigs.RAST.CDS.327

5. Uroporphyrinogen Decarboxylase (Uroporphyrinogen Iii), EC 4.1.1.37
   4 proton + Uroporphyrinogen III -> 4 Carbon dioxide + Coproporphyrinogen III  (cytosol)
   Genes: ERR2221302.contigs.RAST.CDS.4646

6. Coproporphyrinogen Oxidase (O2 Required), EC 1.3.3.3
   Coproporphyrinogen III + 2 proton + O2 -> 2 Carbon dioxide + 2 Water + Protoporphyrinogen IX  (cytosol)
   Genes: ERR2221302.contigs.RAST.CDS.6017

7. protoporphyrin hydrolase, EC 1.3.3.4
   3 O2 + 2 Protoporphyrinogen IX -> 6 Water + 2 Protoporphyrin  (cytosol)
   Genes: ERR2221302.contigs.RAST.CDS.6274 or ERR2221302.contigs.RAST.CDS.4644

8. Ferrochelatase, Cytosol
   Fe2+ + Protoporphyrin -> 2 proton + Protoheme  (cytosol)
   Genes: ERR2221302.contigs.RAST.CDS.4645 or ERR2221302.contigs.RAST.CDS.4665

9. Heme O synthase, EC 2.5.1.-
   Farnesyl diphosphate + Water + Protoheme -> Heme O + Diphosphate  (cytosol)
   Genes: ERR2221302.contigs.RAST.CDS.5462

10. uroporphyrinogen decarboxylase (uroporphyrinogen I), EC 4.1.1.37
   UroporphyrinogenI + 4 proton -> 4 Carbon dioxide + Coproporphyrinogen I  (cytosol)
   Genes: ERR2221302.contigs.RAST.CDS.4646

Subsystem: Heme synthesis